One subsystem of C_beijerinckii_13821 (DriesClose/Validation-PaRMMoSaHN), a genome-scale metabolic model of an organism or community that the file does not name: 6 reactions and 2 genes.

1. Nicotinate-nucleotide:dimethylbenzimidazole phospho-D-ribosyltransferase, EC 2.4.2.21
   Nicotinate ribonucleotide + Dimethylbenzimidazole ⇌ H+ + Niacin + alpha-Ribazole 5'-phosphate  (cytosol)
   Genes: EGBHEG_20000

2. alpha-ribazole 5-phosphate phosphatase, EC 3.1.3.73
   H2O + alpha-Ribazole 5'-phosphate → Phosphate + alpha-Ribazole  (cytosol)

3. Adenosylcobalamin 5'-phosphate synthase, EC 2.7.8.26
   alpha-Ribazole + Adenosylcobinamide-GDP ⇌ H+ + GMP + Calomide  (cytosol)
   Genes: EGBHEG_20015

4. Nicotinate-nucleotide 5-hydroxybenzimidazole phosphoribosyltransferase, EC 2.4.2.21
   Nicotinate ribonucleotide + 5-hydroxybenzimidazole → H+ + Niacin + N1-(5-Phospho-alpha-D-ribosyl)-5-hydroxybenzimidazole  (cytosol)
   Genes: EGBHEG_20000

5. adenosylcobinamide-GDP ribazoletransferase, EC 2.7.8.26
   Adenosylcobinamide-GDP + N1-(5-Phospho-alpha-D-ribosyl)-5-hydroxybenzimidazole → H+ + GMP + Coalpha-[alpha-(5-hydroxybenzimidazolyl)]-Cobeta-adenosylcobamide 5'-phosphate  (cytosol)
   Genes: EGBHEG_20015

6. adenosylcobalamin/?-ribazole phosphatase, EC 3.1.3.73
   H2O + Coalpha-[alpha-(5-hydroxybenzimidazolyl)]-Cobeta-adenosylcobamide 5'-phosphate → Phosphate + Coalpha-[alpha-(5-hydroxybenzimidazolyl)]-Cobeta-adenosylcobamide  (cytosol)

Subsystem: 5-methylbenzimidazolyl adenosylcobamide biosynthesis from adenosylcobinamide-GDP